Lactobacillus plantarum strain WLPL04 (Tjmoutinho/Lactobacillus): Geraniol degradation
Organism: Lactiplantibacillus plantarum
3 reactions and 1 gene.
The model file names no subsystems; reactions are grouped by the subsystem or pathway that their identifiers have in BiGG, VMH, KEGG or MetaCyc, so a group may be only a fragment of its pathway.

1. rxn07875 (rxn07875_c), EC 1.2.1.-, 1.2.1.86
   H2O + NAD + Geranial <=> NADH + 2 H+ + Geranic acid  (cytosol)
   Genes: 1590_._156_._peg_._1214

2. rxn07876 (rxn07876_c), EC 1.2.1.-
   H2O + NAD + (R)-(+)-Citronellal <=> NADH + 2 H+ + Citronellate  (cytosol)
   Genes: 1590_._156_._peg_._1214

3. rxn07885 (rxn07885_c), EC 1.2.1.-
   H2O + NAD + (S)-(-)-Citronellal <=> NADH + 2 H+ + Citronellate  (cytosol)
   Genes: 1590_._156_._peg_._1214